Path2Models BMID000000141797: Steroid degradation
Organism: Streptococcus uberis (strain ATCC BAA-854 / 0140J)
6 reactions.
The model assigns no subsystems; reactions are grouped by the KEGG pathway of their KEGG reaction, so a group may be only a fragment of its pathway. Arrows are two-way because the pipeline did not curate directions.

1. 4,5:9,10-diseco-3-hydroxy-5,9,17-trioxoandrosta-1(10),2-diene-4-oate hydrolase ( (2Z,4Z)-2-hydroxyhexa-2,4-dienoate-forming) (MNXR61251_i), EC 3.7.1.17
   H2O + 3-Hydroxy-5,9,17-trioxo-4,5:9,10-disecoandrosta-1(10),2-dien-4-oate <=> H(+) + 2-Hydroxy-cis-hex-2,4-dienoate + 9,17-dioxo-1,2,3,4,10,19-hexanorandrostan-5-oate  (intracellular)

2. 3,4-Dihydroxy-9,10-secoandrosta-1,3,5(10)-triene-9,17-dione:oxygen 4,5-oxidoreductase (decyclizing) (MNXR56775_i), EC 1.13.11.25
   H(+) + 3-Hydroxy-5,9,17-trioxo-4,5:9,10-disecoandrosta-1(10),2-dien-4-oate <=> 3,4-dihydroxy-9,10-secoandrosta-1,3,5(10)-triene-9,17-dione + dioxygen  (intracellular)

3. 3-hydroxy-9,10-secoandrosta-1,3,5(10)-triene-9,17-dione,FMNH2:oxygen oxidoreductase (MNXR61233_i), EC 1.14.14.12
   H(+) + H2O + 3,4-dihydroxy-9,10-secoandrosta-1,3,5(10)-triene-9,17-dione + flavin mononucleotide <=> FMNH2 + dioxygen + 3-hydroxy-9,10-secoandrosta-1,3,5(10)-triene-9,17-dione  (intracellular)

4. R09885 (MNXR19078_i)
   3-hydroxy-9,10-secoandrosta-1,3,5(10)-triene-9,17-dione <=> 9alpha-hydroxyandrosta-1,4-diene-3,17-dione  (intracellular)

5. androsta-1,4-diene-3,17-dione,NADH:oxygen oxidoreductase (9alpha-hydroxylating) (MNXR19062_i), EC 1.14.13.142
   H2O + 9alpha-hydroxyandrosta-1,4-diene-3,17-dione + NAD(+) <=> H(+) + NADH(2-) + androsta-1,4-diene-3,17-dione + dioxygen  (intracellular)

6. androstenedione:acceptor Delta1-oxidoreductase (MNXR58216_i), EC 1.3.99.4
   androstenedione + an oxidized electron acceptor <=> AH2 + androsta-1,4-diene-3,17-dione  (intracellular)